Folate Metabolism in Neisseria gonorrhoeae FA 1090
Subsystem of No description (dengxiao01/model_contorl), a genome-scale metabolic model of Neisseria gonorrhoeae FA 1090. It holds 3 reactions and 2 genes.
The model file names no subsystems; reactions are grouped by the subsystem or pathway that their identifiers have in BiGG, VMH, KEGG or MetaCyc, so a group may be only a fragment of its pathway.

1. mnxr188454, EC 1.5.1.15, 3.5.4.9
   (6S)-10-formyltetrahydrofolate + H(+) <-> 5,10-methenyltetrahydrofolate + H2O  (generic compartment 1)
   Genes: folD;NGO1999

2. mnxr188456, EC 1.5.1.15, 1.5.1.5
   (6R)-5,10-methylene-5,6,7,8-tetrahydrofolate + NADP(+) <-> 5,10-methenyltetrahydrofolate + NADPH  (generic compartment 1)
   Genes: folD;NGO1999

3. mnxr191099, EC 6.3.4.3
   (6S)-10-formyltetrahydrofolate + ADP + phosphate <-> (6S)-5,6,7,8-tetrahydrofolate + formate + ATP  (generic compartment 1)
   Genes: fhs;NGO0062

Genes: folD;NGO1999, fhs;NGO0062